A KEGG organism pathway
Organism: Listeria monocytogenes 6179 (serotype 1/2a) (Prokaryotes > Bacteria > Bacilli > Listeria)
Genes are placed on KEGG's reference pathway by orthology. The organism may not use every step.

[Reactions]
- 1-Hydroxymethylnaphthalene => 1-Naphthaldehyde. 1-Hydroxymethylnaphthalene + NAD+ <=> 1-Naphthaldehyde + NADH + H+ (R06917, EC 1.1.1.1). Catalysed by acetaldehyde dehydrogenase / alcohol dehydrogenase: lap (LM6179_02386).
- (2-Naphthyl)methanol => 2-Naphthaldehyde. (2-Naphthyl)methanol + NAD+ <=> 2-Naphthaldehyde + NADH + H+ (R06927, EC 1.1.1.1). Catalysed by acetaldehyde dehydrogenase / alcohol dehydrogenase: lap.

The pathway described above: Naphthalene degradation - Listeria monocytogenes 6179 (serotype 1/2a)
KEGG pathway lmoq00626
Class: Metabolism > Xenobiotics biodegradation and metabolism
